Ubiquinone and other terpenoid-quinone biosynthesis in Clostridium sp. CAG:43
Subsystem of 1262805.0 (lanl/friendlyNets), a genome-scale metabolic model of Clostridium sp. CAG:43. It holds 11 reactions and 4 genes.
The model file names no subsystems; reactions are grouped by the subsystem or pathway that their identifiers have in BiGG, VMH, KEGG or MetaCyc, so a group may be only a fragment of its pathway.

- 2-Oxoglutarate + L-Tyrosine <-> L-Glutamate + p-hydroxyphenylpyruvate in the cytosol. L-Tyrosine:2-oxoglutarate aminotransferase (EC 2.6.1.1, 2.6.1.5, 2.6.1.57), encoded by CDD58899.1 or CDD54898.1 or CDD54898.1 or CDD55865.1 or CDD54565.1 or CDD54898.1.
- Chorismate -> 4-Hydroxybenzoate + Pyruvate in the cytosol. chorismate pyruvate-lyase (4-hydroxybenzoate-forming) (EC 4.1.3.40), no gene assigned.
- 4-Hydroxybenzoate + Farnesylfarnesylgeraniol -> 3-Octaprenyl-4-hydroxybenzoate + PPi + H+ in the cytosol. all-trans-octaprenyl-diphosphate:4-hydroxybenzoate 3-octaprenyltransferase (EC 2.5.1.-, 2.5.1.39), no gene assigned.
- Chorismate -> Isochorismate in the cytosol. Chorismate hydroxymutase (EC 5.4.4.2, 5.4.99.6), no gene assigned.
- Isochorismate + 2-Oxoglutarate + H+ -> CO2 + 2-Succinyl-5-enolpyruvyl-6-hydroxy-3-cyclohexene-1-carboxylate in the cytosol. 2-succinyl-5-enolpyruvyl-6-hydroxy-3-cyclohexene-1-carboxylate synthase (EC 2.2.1.9), no gene assigned.
- 2-Succinyl-5-enolpyruvyl-6-hydroxy-3-cyclohexene-1-carboxylate -> SHCHC + Pyruvate in the cytosol. 2-succinyl-6-hydroxy-2,4-cyclohexadiene-1-carboxylate synthase (EC 4.2.99.20), no gene assigned.
- SHCHC -> H2O + Succinylbenzoate in the cytosol. (1R,6R)-6-hydroxy-2-succinylcyclohexa-2,4-diene-1-carboxylate hydrolyase (2-succinylbenzoate-forming) (EC 4.2.1.113), no gene assigned.
- Succinylbenzoate + ATP + CoA -> PPi + AMP + H+ + Succinylbenzoyl-CoA in the cytosol. O-Succinylbenzoate:CoA ligase (AMP-forming) (EC 6.2.1.26), no gene assigned.
- 2-Octaprenyl-6-methoxyphenol + NADPH + O2 -> H2O + NADP + H+ + 2-Octaprenyl-6-methoxy-1,4-benzoquinone in the cytosol. rxn03396 (EC 1.14.13.-), no gene assigned.
- 2-Octaprenyl-6-methoxy-1,4-benzoquinone + S-Adenosyl-L-methionine -> 2-Octaprenyl-3-methyl-6-methoxy-1,4-benzoquinone + S-Adenosyl-homocysteine + H+ in the cytosol. rxn03397_c0 (EC 2.1.1.201), no gene assigned.
- NADPH + O2 + H+ + 2-Octaprenyl-3-methyl-6-methoxy-1,4-benzoquinone -> 2-Octaprenyl-3-methyl-5-hydroxy-6-methoxy-1,4-benzoquinone + H2O + NADP in the cytosol. 2-Octaprenyl-3-methyl-6-methoxy-1,4-benzoquinone ,NADPH2:oxygen oxidoreductase (EC 1.14.13.-), no gene assigned.

Genes: CDD58899.1, CDD54898.1, CDD55865.1, CDD54565.1